Path2Models BMID000000140820: genome-scale metabolic model of Coxiella burnetii (strain CbuK_Q154)
Generated automatically from KEGG and MetaCyc with the SuBliMinaL Toolbox for the Path2Models project (PMID 24180668). The file also holds 1597 placeholder transport steps without genes, one for each metabolite, which are not listed.

The model has 1552 reactions, 3133 metabolites and 974 genes. Metabolites by compartment: intracellular 1550, extracellular 1550, biomass 33.
The model assigns no subsystems; reactions are grouped by the KEGG pathway of their KEGG reaction, so a group may be only a fragment of its pathway. Arrows are two-way because the pipeline did not curate directions.

Subsystems (reactions, genes):
- Reactions with no subsystem: 658, 344
- Purine metabolism: 84, 99
- Pyrimidine metabolism: 70, 64
- Arginine and proline metabolism: 35, 29
- Fatty acid biosynthesis: 30, 15
- Pyruvate metabolism: 29, 39
- Amino sugar and nucleotide sugar metabolism: 29, 39
- Glycolysis / Gluconeogenesis: 27, 43
- Fatty acid degradation: 27, 9
- Phenylalanine, tyrosine and tryptophan biosynthesis: 27, 29
- Methane metabolism: 26, 35
- Carbon fixation pathways in prokaryotes: 26, 42
- Alanine, aspartate and glutamate metabolism: 26, 32
- One carbon pool by folate: 26, 18
- Folate biosynthesis: 26, 20
- Citrate cycle (TCA cycle): 25, 34
- Aminoacyl-tRNA biosynthesis: 25, 50
- Glycine, serine and threonine metabolism: 23, 36
- Valine, leucine and isoleucine degradation: 23, 25
- Cysteine and methionine metabolism: 22, 19
- Glycerophospholipid metabolism: 22, 22
- Steroid biosynthesis: 21, 4
- Fatty acid elongation: 20, 5
- Ubiquinone and other terpenoid-quinone biosynthesis: 20, 9
- Nicotinate and nicotinamide metabolism: 20, 26
- Carbon fixation in photosynthetic organisms: 19, 27
- Lipopolysaccharide biosynthesis: 18, 25
- Pentose phosphate pathway: 17, 25
- Propanoate metabolism: 17, 19
- Pantothenate and CoA biosynthesis: 17, 20
- Glyoxylate and dicarboxylate metabolism: 16, 25
- Butanoate metabolism: 16, 20
- Biotin metabolism: 16, 16
- Lysine biosynthesis: 15, 20
- Fructose and mannose metabolism: 14, 20
- Vitamin B6 metabolism: 14, 11
- Porphyrin and chlorophyll metabolism: 14, 25
- Peptidoglycan biosynthesis: 13, 18
- Phenylalanine metabolism: 13, 6
- Terpenoid backbone biosynthesis: 12, 18
- alpha-Linolenic acid metabolism: 12, 6
- Thiamine metabolism: 12, 10
- Biosynthesis of unsaturated fatty acids: 10, 8
- Lysine degradation: 10, 7
- Riboflavin metabolism: 10, 10
- Histidine metabolism: 10, 2
- Galactose metabolism: 9, 10
- Chlorocyclohexane and chlorobenzene degradation: 9, 3
- Selenocompound metabolism: 9, 8
- Sulfur metabolism: 8, 7
- beta-Alanine metabolism: 8, 9
- Inositol phosphate metabolism: 7, 6
- Starch and sucrose metabolism: 7, 12
- Nitrogen metabolism: 7, 10
- Valine, leucine and isoleucine biosynthesis: 7, 4
- Tryptophan metabolism: 6, 5
- D-Glutamine and D-glutamate metabolism: 6, 15
- Glutathione metabolism: 6, 9
- Streptomycin biosynthesis: 6, 8
- Steroid degradation: 6, 0
- Pentose and glucuronate interconversions: 5, 10
- Polyketide sugar unit biosynthesis: 5, 7
- Ether lipid metabolism: 5, 2
- Chloroalkane and chloroalkene degradation: 5, 2
- Ascorbate and aldarate metabolism: 4, 7
- Benzoate degradation: 4, 3
- Taurine and hypotaurine metabolism: 4, 5
- Glycerolipid metabolism: 4, 7
- Lipoic acid metabolism: 4, 2
- Cyanoamino acid metabolism: 3, 7
- Glucosinolate biosynthesis: 3, 3
- Geraniol degradation: 3, 2
- Tyrosine metabolism: 3, 1
- Xylene degradation: 3, 0
- Aminobenzoate degradation: 2, 2
- Synthesis and degradation of ketone bodies: 2, 4
- Tropane, piperidine and pyridine alkaloid biosynthesis: 2, 2
- Novobiocin biosynthesis: 2, 3
- Isoquinoline alkaloid biosynthesis: 2, 1
- D-Alanine metabolism: 2, 4
- Limonene and pinene degradation: 2, 1
- Caprolactam degradation: 2, 2
- Atrazine degradation: 2, 1
- Monoterpenoid biosynthesis: 2, 0
- Insect hormone biosynthesis: 1, 2
- Benzoxazinoid biosynthesis: 1, 2
- Tetracycline biosynthesis: 1, 4
- Aflatoxin biosynthesis: 1, 4
- Linoleic acid metabolism: 1, 1
- Arachidonic acid metabolism: 1, 1
- Zeatin biosynthesis: 1, 1
- Biosynthesis of ansamycins: 1, 1
- Toluene degradation: 1, 1
- Dioxin degradation: 1, 0
- Biosynthesis of vancomycin group antibiotics: 1, 2
- Retinol metabolism: 1, 2

Biomass reaction BIOMASS_REACTION: glycine + L-tyrosine zwitterion + L-aspartate(1-) + L-lysinium(1+) + L-threonine zwitterion + L-isoleucine zwitterion + L-leucine zwitterion + L-valine zwitterion + L-argininium(1+) + L-asparagine zwitterion + glutamate(1-) + L-glutamine zwitterion + L-proline + L-histidine zwitterion + L-alanine zwitterion + L-serine + L-cysteine zwitterion + L-methionine zwitterion + L-phenylalanine + L-tryptophan zwitterion + AMP + GMP(3-) + CMP + UMP(2-) + dAMP + dGMP(2-) + dCMP(2-) + dTMP + glycogen + ATP => ADP + phosphate + biomass